One subsystem of Generated by homology with MetaCyc database (JunGeng/Microbiota-D3), a genome-scale metabolic model of Clostridium sp.: 5 reactions and 6 genes.

1. acetylornithine aminotransferase;acetylornithine transaminase;N-acetylornithine aminotransferase, EC 2.6.1.11
   2-oxoglutarate + N-acetyl-L-ornithine <-> N-acetyl-L-glutamate 5-semialdehyde + L-glutamate  (system)
   Genes: WP_008402988.1 or WP_044945797.1

2. carbamoyl phosphate synthase;carbamoyl-phosphate synthetase;carbamoyl phosphate synthetase;glutamine-dependent carbamoyl-phosphate synthase;carbamoyl-phosphate synthase (glutamine-hydrolysing), EC 6.3.5.5
   2 ATP + L-glutamine + hydrogencarbonate + H2O -> 2 ADP + carbamoyl phosphate + L-glutamate + 2 H+ + phosphate  (system)
   Genes: WP_008400694.1

3. L-ornithine carbamoyltransferase;ornithine carbamoyltransferase, catabolic, EC 2.1.3.3
   carbamoyl phosphate + L-ornithine <-> L-citrulline + H+ + phosphate  (system)
   Genes: WP_044944652.1

4. arginosuccinate synthetase;argininosuccinate synthase, EC 6.3.4.5
   ATP + L-aspartate + L-citrulline -> AMP + L-arginino-succinate + diphosphate + H+  (system)
   Genes: WP_044945239.1

5. argininosuccinate lyase;argininosuccinase, EC 4.3.2.1
   L-arginino-succinate <-> L-arginine + fumarate  (system)
   Genes: WP_008400682.1

Genes: WP_044945239.1, WP_008400682.1, WP_008402988.1, WP_044945797.1, WP_008400694.1, WP_044944652.1

Subsystem: L-arginine biosynthesis II (acetyl cycle)